Fatty acid biosynthesis - Paenibacillus polymyxa SC2
KEGG pathway ppm00061
Organism: Paenibacillus polymyxa SC2 (Prokaryotes > Bacteria > Bacilli > Paenibacillus)
Genes are placed on KEGG's reference pathway by orthology. The organism may not use every step.
Class: Metabolism > Lipid metabolism

[Fatty acid biosynthesis, elongation (module M00083, complete in this genome)]
1) Acetyl-[acyl-carrier protein] + Malonyl-[acyl-carrier protein] => Acetoacetyl-[acp]. Acetyl-[acyl-carrier protein] + Malonyl-[acyl-carrier protein] <=> Acetoacetyl-[acp] + CO2 + Acyl-carrier protein (R04355, EC 2.3.1.179). Catalysed by 3-oxoacyl-[acyl-carrier-protein] synthase II: fusC (PPSC2_00405), fabFB (PPSC2_09180), fabF3 (PPSC2_09685).
2) Acetoacetyl-[acp] <=> (3R)-3-Hydroxybutanoyl-[acyl-carrier protein]. (3R)-3-Hydroxybutanoyl-[acyl-carrier protein] + NADP+ <=> Acetoacetyl-[acp] + NADPH + H+ (R04533, EC 1.1.1.100). Catalysed by 3-oxoacyl-[acyl-carrier protein] reductase: scd (PPSC2_04530), fabG5 (PPSC2_09675), fabG7 (PPSC2_10210), fabG1 (PPSC2_13330), fabG11 (PPSC2_20500), fabG15 (PPSC2_24810), PPSC2_24835.
3) (3R)-3-Hydroxybutanoyl-[acyl-carrier protein] <=> But-2-enoyl-[acyl-carrier protein]. (3R)-3-Hydroxybutanoyl-[acyl-carrier protein] <=> But-2-enoyl-[acyl-carrier protein] + H2O (R04428, EC 4.2.1.59). Catalysed by 3-hydroxyacyl-[acyl-carrier-protein] dehydratase: fusB (PPSC2_00410), fabZ3 (PPSC2_23190).
4) But-2-enoyl-[acyl-carrier protein] <=> Butyryl-[acp]. Butyryl-[acp] + NAD+ <=> But-2-enoyl-[acyl-carrier protein] + NADH + H+ (R04429, EC 1.3.1.9). Catalysed by enoyl-[acyl-carrier protein] reductase I: fusG (PPSC2_00385); enoyl-[acyl-carrier protein] reductase / trans-2-enoyl-CoA reductase (NAD+): PPSC2_08735, PPSC2_18575. Alternatively: Butyryl-[acp] + NADP+ <=> But-2-enoyl-[acyl-carrier protein] + NADPH + H+ (R04430, EC 1.3.1.10). Catalysed by enoyl-[acyl-carrier protein] reductase I: fusG.
5) Butyryl-[acp] + Malonyl-[acyl-carrier protein] => 3-Oxohexanoyl-[acp]. Butyryl-[acp] + Malonyl-[acyl-carrier protein] <=> 3-Oxohexanoyl-[acp] + CO2 + Acyl-carrier protein (R04952, EC 2.3.1.179). Catalysed by 3-oxoacyl-[acyl-carrier-protein] synthase II: fusC, fabFB, fabF3.
6) 3-Oxohexanoyl-[acp] <=> (3R)-3-Hydroxyhexanoyl-[acyl-carrier protein]. (3R)-3-Hydroxyhexanoyl-[acyl-carrier protein] + NADP+ <=> 3-Oxohexanoyl-[acp] + NADPH + H+ (R04953, EC 1.1.1.100). Catalysed by 3-oxoacyl-[acyl-carrier protein] reductase: scd, fabG5, fabG7, fabG1, fabG11, fabG15, PPSC2_24835.
7) (3R)-3-Hydroxyhexanoyl-[acyl-carrier protein] <=> trans-Hex-2-enoyl-[acp]. (3R)-3-Hydroxyhexanoyl-[acyl-carrier protein] <=> trans-Hex-2-enoyl-[acp] + H2O (R04954, EC 4.2.1.59). Catalysed by 3-hydroxyacyl-[acyl-carrier-protein] dehydratase: fusB, fabZ3.
8) trans-Hex-2-enoyl-[acp] <=> Hexanoyl-[acp]. Hexanoyl-[acp] + NAD+ <=> trans-Hex-2-enoyl-[acp] + NADH + H+ (R04955, EC 1.3.1.9). Catalysed by enoyl-[acyl-carrier protein] reductase I: fusG; enoyl-[acyl-carrier protein] reductase / trans-2-enoyl-CoA reductase (NAD+): PPSC2_08735, PPSC2_18575. Alternatively: Hexanoyl-[acp] + NADP+ <=> trans-Hex-2-enoyl-[acp] + NADPH + H+ (R04956, EC 1.3.1.10). Catalysed by enoyl-[acyl-carrier protein] reductase I: fusG.
9) Hexanoyl-[acp] + Malonyl-[acyl-carrier protein] => 3-Oxooctanoyl-[acp]. Hexanoyl-[acp] + Malonyl-[acyl-carrier protein] <=> 3-Oxooctanoyl-[acp] + CO2 + Acyl-carrier protein (R04957, EC 2.3.1.179). Catalysed by 3-oxoacyl-[acyl-carrier-protein] synthase II: fusC, fabFB, fabF3.
10) 3-Oxooctanoyl-[acp] <=> (3R)-3-Hydroxyoctanoyl-[acyl-carrier protein]. (3R)-3-Hydroxyoctanoyl-[acyl-carrier protein] + NADP+ <=> 3-Oxooctanoyl-[acp] + NADPH + H+ (R04536, EC 1.1.1.100). Catalysed by 3-oxoacyl-[acyl-carrier protein] reductase: scd, fabG5, fabG7, fabG1, fabG11, fabG15, PPSC2_24835.
11) (3R)-3-Hydroxyoctanoyl-[acyl-carrier protein] <=> trans-Oct-2-enoyl-[acp]. (3R)-3-Hydroxyoctanoyl-[acyl-carrier protein] <=> trans-Oct-2-enoyl-[acp] + H2O (R04537, EC 4.2.1.59). Catalysed by 3-hydroxyacyl-[acyl-carrier-protein] dehydratase: fusB, fabZ3.
12) trans-Oct-2-enoyl-[acp] <=> Octanoyl-[acp]. Octanoyl-[acp] + NAD+ <=> trans-Oct-2-enoyl-[acp] + NADH + H+ (R04958, EC 1.3.1.9). Catalysed by enoyl-[acyl-carrier protein] reductase I: fusG; enoyl-[acyl-carrier protein] reductase / trans-2-enoyl-CoA reductase (NAD+): PPSC2_08735, PPSC2_18575. Alternatively: Octanoyl-[acp] + NADP+ <=> trans-Oct-2-enoyl-[acp] + NADPH + H+ (R04959, EC 1.3.1.10). Catalysed by enoyl-[acyl-carrier protein] reductase I: fusG.
13) Octanoyl-[acp] + Malonyl-[acyl-carrier protein] => 3-Oxodecanoyl-[acp]. Octanoyl-[acp] + Malonyl-[acyl-carrier protein] <=> 3-Oxodecanoyl-[acp] + CO2 + Acyl-carrier protein (R04960, EC 2.3.1.179). Catalysed by 3-oxoacyl-[acyl-carrier-protein] synthase II: fusC, fabFB, fabF3.
14) 3-Oxodecanoyl-[acp] <=> (3R)-3-Hydroxydecanoyl-[acyl-carrier protein]. (3R)-3-Hydroxydecanoyl-[acyl-carrier protein] + NADP+ <=> 3-Oxodecanoyl-[acp] + NADPH (R04534, EC 1.1.1.100). Catalysed by 3-oxoacyl-[acyl-carrier protein] reductase: scd, fabG5, fabG7, fabG1, fabG11, fabG15, PPSC2_24835.
15) (3R)-3-Hydroxydecanoyl-[acyl-carrier protein] <=> trans-Dec-2-enoyl-[acp]. (3R)-3-Hydroxydecanoyl-[acyl-carrier protein] <=> trans-Dec-2-enoyl-[acp] + H2O (R04535, EC 4.2.1.59). Catalysed by 3-hydroxyacyl-[acyl-carrier-protein] dehydratase: fusB, fabZ3.
16) trans-Dec-2-enoyl-[acp] <=> Decanoyl-[acp]. Decanoyl-[acp] + NAD+ <=> trans-Dec-2-enoyl-[acp] + NADH + H+ (R04961, EC 1.3.1.9). Catalysed by enoyl-[acyl-carrier protein] reductase I: fusG; enoyl-[acyl-carrier protein] reductase / trans-2-enoyl-CoA reductase (NAD+): PPSC2_08735, PPSC2_18575. Alternatively: Decanoyl-[acp] + NADP+ <=> trans-Dec-2-enoyl-[acp] + NADPH + H+ (R04962, EC 1.3.1.10). Catalysed by enoyl-[acyl-carrier protein] reductase I: fusG.
17) Decanoyl-[acp] + Malonyl-[acyl-carrier protein] => 3-Oxododecanoyl-[acp]. Decanoyl-[acp] + Malonyl-[acyl-carrier protein] <=> 3-Oxododecanoyl-[acp] + CO2 + Acyl-carrier protein (R04963, EC 2.3.1.179). Catalysed by 3-oxoacyl-[acyl-carrier-protein] synthase II: fusC, fabFB, fabF3.
18) 3-Oxododecanoyl-[acp] <=> (3R)-3-Hydroxydodecanoyl-[acyl-carrier protein]. (3R)-3-Hydroxydodecanoyl-[acyl-carrier protein] + NADP+ <=> 3-Oxododecanoyl-[acp] + NADPH + H+ (R04964, EC 1.1.1.100). Catalysed by 3-oxoacyl-[acyl-carrier protein] reductase: scd, fabG5, fabG7, fabG1, fabG11, fabG15, PPSC2_24835.
19) (3R)-3-Hydroxydodecanoyl-[acyl-carrier protein] <=> trans-Dodec-2-enoyl-[acp]. (3R)-3-Hydroxydodecanoyl-[acyl-carrier protein] <=> trans-Dodec-2-enoyl-[acp] + H2O (R04965, EC 4.2.1.59). Catalysed by 3-hydroxyacyl-[acyl-carrier-protein] dehydratase: fusB, fabZ3.
20) trans-Dodec-2-enoyl-[acp] <=> Dodecanoyl-[acyl-carrier protein]. Dodecanoyl-[acyl-carrier protein] + NAD+ <=> trans-Dodec-2-enoyl-[acp] + NADH + H+ (R04724, EC 1.3.1.9). Catalysed by enoyl-[acyl-carrier protein] reductase I: fusG; enoyl-[acyl-carrier protein] reductase / trans-2-enoyl-CoA reductase (NAD+): PPSC2_08735, PPSC2_18575. Alternatively: Dodecanoyl-[acyl-carrier protein] + NADP+ <=> trans-Dodec-2-enoyl-[acp] + NADPH + H+ (R04725, EC 1.3.1.10). Catalysed by enoyl-[acyl-carrier protein] reductase I: fusG.
21) Dodecanoyl-[acyl-carrier protein] + Malonyl-[acyl-carrier protein] => 3-Oxotetradecanoyl-[acp]. Dodecanoyl-[acyl-carrier protein] + Malonyl-[acyl-carrier protein] <=> 3-Oxotetradecanoyl-[acp] + CO2 + Acyl-carrier protein (R04726, EC 2.3.1.179). Catalysed by 3-oxoacyl-[acyl-carrier-protein] synthase II: fusC, fabFB, fabF3.
22) 3-Oxotetradecanoyl-[acp] <=> (3R)-3-Hydroxytetradecanoyl-[acyl-carrier protein]. (3R)-3-Hydroxytetradecanoyl-[acyl-carrier protein] + NADP+ <=> 3-Oxotetradecanoyl-[acp] + NADPH + H+ (R04566, EC 1.1.1.100). Catalysed by 3-oxoacyl-[acyl-carrier protein] reductase: scd, fabG5, fabG7, fabG1, fabG11, fabG15, PPSC2_24835.
23) (3R)-3-Hydroxytetradecanoyl-[acyl-carrier protein] <=> trans-Tetradec-2-enoyl-[acp]. (3R)-3-Hydroxytetradecanoyl-[acyl-carrier protein] <=> trans-Tetradec-2-enoyl-[acp] + H2O (R04568, EC 4.2.1.59). Catalysed by 3-hydroxyacyl-[acyl-carrier-protein] dehydratase: fusB, fabZ3.
24) trans-Tetradec-2-enoyl-[acp] <=> Tetradecanoyl-[acp]. Tetradecanoyl-[acp] + NAD+ <=> trans-Tetradec-2-enoyl-[acp] + NADH + H+ (R04966, EC 1.3.1.9). Catalysed by enoyl-[acyl-carrier protein] reductase I: fusG; enoyl-[acyl-carrier protein] reductase / trans-2-enoyl-CoA reductase (NAD+): PPSC2_08735, PPSC2_18575. Alternatively: Tetradecanoyl-[acp] + NADP+ <=> trans-Tetradec-2-enoyl-[acp] + NADPH + H+ (R04967, EC 1.3.1.10). Catalysed by enoyl-[acyl-carrier protein] reductase I: fusG.
25) Tetradecanoyl-[acp] + Malonyl-[acyl-carrier protein] => 3-Oxohexadecanoyl-[acp]. Tetradecanoyl-[acp] + Malonyl-[acyl-carrier protein] <=> 3-Oxohexadecanoyl-[acp] + CO2 + Acyl-carrier protein (R04968, EC 2.3.1.179). Catalysed by 3-oxoacyl-[acyl-carrier-protein] synthase II: fusC, fabFB, fabF3.
26) 3-Oxohexadecanoyl-[acp] <=> (3R)-3-Hydroxypalmitoyl-[acyl-carrier protein]. (3R)-3-Hydroxypalmitoyl-[acyl-carrier protein] + NADP+ <=> 3-Oxohexadecanoyl-[acp] + NADPH + H+ (R04543, EC 1.1.1.100). Catalysed by 3-oxoacyl-[acyl-carrier protein] reductase: scd, fabG5, fabG7, fabG1, fabG11, fabG15, PPSC2_24835.
27) (3R)-3-Hydroxypalmitoyl-[acyl-carrier protein] <=> trans-Hexadec-2-enoyl-[acp]. (3R)-3-Hydroxypalmitoyl-[acyl-carrier protein] <=> trans-Hexadec-2-enoyl-[acp] + H2O (R04544, EC 4.2.1.59). Catalysed by 3-hydroxyacyl-[acyl-carrier-protein] dehydratase: fusB, fabZ3.
28) trans-Hexadec-2-enoyl-[acp] <=> Hexadecanoyl-[acp]. Hexadecanoyl-[acp] + NAD+ <=> trans-Hexadec-2-enoyl-[acp] + NADH + H+ (R04969, EC 1.3.1.9). Catalysed by enoyl-[acyl-carrier protein] reductase I: fusG; enoyl-[acyl-carrier protein] reductase / trans-2-enoyl-CoA reductase (NAD+): PPSC2_08735, PPSC2_18575. Alternatively: Hexadecanoyl-[acp] + NADP+ <=> trans-Hexadec-2-enoyl-[acp] + NADPH + H+ (R04970, EC 1.3.1.10). Catalysed by enoyl-[acyl-carrier protein] reductase I: fusG.

[Fatty acid biosynthesis, initiation (module M00082, complete in this genome)]
1) Acetyl-CoA <=> Malonyl-CoA. ATP + Acetyl-CoA + HCO3- <=> ADP + Orthophosphate + Malonyl-CoA (R00742, EC 6.4.1.2). Catalysed by acetyl-CoA carboxylase, biotin carboxylase subunit: accC (PPSC2_15105); acetyl-CoA carboxylase carboxyl transferase subunit alpha: accA (PPSC2_08245); acetyl-CoA carboxylase carboxyl transferase subunit beta: accD (PPSC2_08240); acetyl-CoA carboxylase biotin carboxyl carrier protein: accB (PPSC2_15110).
2) Malonyl-CoA => Malonyl-[acyl-carrier protein]. Malonyl-CoA + Acyl-carrier protein <=> CoA + Malonyl-[acyl-carrier protein] (R01626, EC 2.3.1.39). Catalysed by [acyl-carrier-protein] S-malonyltransferase: fabD1 (PPSC2_04855), fabD3 (PPSC2_09670), fabD5 (PPSC2_12450).
3) From the substrate of step 1: Acetyl-CoA => Acetyl-[acyl-carrier protein]. Reaction R01624. No gene is listed for this step.
4) Acetyl-[acyl-carrier protein] + Malonyl-[acyl-carrier protein] => Acetoacetyl-[acp]. Reaction R04355 (fusC, fabFB, fabF3), as in step 1 of module M00083.
  Alternative to steps 3-4: Acetyl-CoA + Malonyl-[acyl-carrier protein] => Acetoacetyl-[acp]. Acetyl-CoA + Malonyl-[acyl-carrier protein] <=> Acetoacetyl-[acp] + CoA + CO2 (R10707, EC 2.3.1.180). Catalysed by 3-oxoacyl-[acyl-carrier-protein] synthase III: fabH1 (PPSC2_04180), fabH3 (PPSC2_09665), fabH5 (PPSC2_16005), PPSC2_27155.

[Further reactions]
  Hexadecanoic acid => Palmitoyl-CoA. ATP + Hexadecanoic acid + CoA <=> AMP + Palmitoyl-CoA + Diphosphate (R01280, EC 6.2.1.3). Catalysed by long-chain-fatty-acid---CoA ligase: fusF (PPSC2_00390).
  Acyl-[acyl-carrier protein] + Malonyl-[acyl-carrier protein] => 3-Oxoacyl-[acyl-carrier protein]. Acyl-[acyl-carrier protein] + Malonyl-[acyl-carrier protein] <=> 3-Oxoacyl-[acyl-carrier protein] + CO2 + Acyl-carrier protein (R02768, EC 2.3.1.179). Catalysed by 3-oxoacyl-[acyl-carrier-protein] synthase II: fusC, fabFB, fabF3.
  3-Oxoacyl-[acyl-carrier protein] <=> (3R)-3-Hydroxyacyl-[acyl-carrier protein]. (3R)-3-Hydroxyacyl-[acyl-carrier protein] + NADP+ <=> 3-Oxoacyl-[acyl-carrier protein] + NADPH + H+ (R02767, EC 1.1.1.100). Catalysed by 3-oxoacyl-[acyl-carrier protein] reductase: scd, fabG5, fabG7, fabG1, fabG11, fabG15, PPSC2_24835.
  (3R)-3-Hydroxyacyl-[acyl-carrier protein] <=> trans-2,3-Dehydroacyl-[acyl-carrier protein]. (3R)-3-Hydroxyacyl-[acyl-carrier protein] <=> trans-2,3-Dehydroacyl-[acyl-carrier protein] + H2O (R10208, EC 4.2.1.59). Catalysed by 3-hydroxyacyl-[acyl-carrier-protein] dehydratase: fusB, fabZ3.
  trans-2,3-Dehydroacyl-[acyl-carrier protein] <=> Acyl-[acyl-carrier protein]. Acyl-[acyl-carrier protein] + NAD+ <=> trans-2,3-Dehydroacyl-[acyl-carrier protein] + NADH + H+ (R01403, EC 1.3.1.9). Catalysed by enoyl-[acyl-carrier protein] reductase I: fusG; enoyl-[acyl-carrier protein] reductase / trans-2-enoyl-CoA reductase (NAD+): PPSC2_08735, PPSC2_18575.
  trans-2,3-Dehydroacyl-[acyl-carrier protein] <=> Acyl-[acyl-carrier protein]. Acyl-[acyl-carrier protein] + NADP+ <=> trans-2,3-Dehydroacyl-[acyl-carrier protein] + NADPH + H+ (R01404, EC 1.3.1.10). Catalysed by enoyl-[acyl-carrier protein] reductase I: fusG.
  Hexadecanoyl-[acp] + Malonyl-[acyl-carrier protein] => 3-Oxostearoyl-[acp]. Hexadecanoyl-[acp] + Malonyl-[acyl-carrier protein] <=> 3-Oxostearoyl-[acp] + Acyl-carrier protein + CO2 (R07762, EC 2.3.1.179). Catalysed by 3-oxoacyl-[acyl-carrier-protein] synthase II: fusC, fabFB, fabF3.
  3-Oxostearoyl-[acp] <=> (3R)-3-Hydroxyoctadecanoyl-[acyl-carrier protein]. 3-Oxostearoyl-[acp] + NADPH + H+ <=> (3R)-3-Hydroxyoctadecanoyl-[acyl-carrier protein] + NADP+ (R07763, EC 1.1.1.100). Catalysed by 3-oxoacyl-[acyl-carrier protein] reductase: scd, fabG5, fabG7, fabG1, fabG11, fabG15, PPSC2_24835.
  (3R)-3-Hydroxyoctadecanoyl-[acyl-carrier protein] <=> (2E)-Octadecenoyl-[acp]. (3R)-3-Hydroxyoctadecanoyl-[acyl-carrier protein] <=> (2E)-Octadecenoyl-[acp] + H2O (R07764, EC 2.3.1.-, 4.2.1.-). Catalysed by 3-hydroxyacyl-[acyl-carrier-protein] dehydratase: fusB, fabZ3.
  (2E)-Octadecenoyl-[acp] <=> Octadecanoyl-[acyl-carrier protein]. (2E)-Octadecenoyl-[acp] + NADH + H+ <=> Octadecanoyl-[acyl-carrier protein] + NAD+ (R07765, EC 1.3.1.9). Catalysed by enoyl-[acyl-carrier protein] reductase I: fusG.
  Long-chain fatty acid => Long-chain acyl-CoA. ATP + Long-chain fatty acid + CoA <=> AMP + Diphosphate + Long-chain acyl-CoA (R00390, EC 6.2.1.3). Catalysed by long-chain-fatty-acid---CoA ligase: fusF.

[Other genes on the map]
  acpA (PPSC2_09680): acyl carrier protein [K02078]

[Compounds on the reference map, across all species]
Acetyl-CoA; Malonyl-CoA; Palmitoyl-CoA; Acyl-[acyl-carrier protein]; Acyl-carrier protein; Hexadecanoic acid; Malonate; Long-chain fatty acid; 3-Oxoacyl-[acyl-carrier protein]; trans-2,3-Dehydroacyl-[acyl-carrier protein]; (9Z)-Octadecenoic acid; Oleoyl-[acyl-carrier protein]; Malonyl-[acyl-carrier protein]; (3R)-3-Hydroxyacyl-[acyl-carrier protein]; Octadecanoic acid; Decanoic acid; Dodecanoic acid; Long-chain acyl-CoA; Acetyl-[acyl-carrier protein]; Octadecanoyl-[acyl-carrier protein]; cis-Dec-3-enoyl-[acp]; But-2-enoyl-[acyl-carrier protein]; (3R)-3-Hydroxybutanoyl-[acyl-carrier protein]; (3R)-3-Hydroxydecanoyl-[acyl-carrier protein]; (3R)-3-Hydroxyoctanoyl-[acyl-carrier protein]; (3R)-3-Hydroxypalmitoyl-[acyl-carrier protein]; (3R)-3-Hydroxytetradecanoyl-[acyl-carrier protein]; Dodecanoyl-[acyl-carrier protein]; Acetoacetyl-[acp]; Butyryl-[acp]; 3-Oxohexanoyl-[acp]; (3R)-3-Hydroxyhexanoyl-[acyl-carrier protein]; trans-Hex-2-enoyl-[acp]; Hexanoyl-[acp]; 3-Oxooctanoyl-[acp]; trans-Oct-2-enoyl-[acp]; Octanoyl-[acp]; 3-Oxodecanoyl-[acp]; trans-Dec-2-enoyl-[acp]; Decanoyl-[acp]; 3-Oxododecanoyl-[acp]; (3R)-3-Hydroxydodecanoyl-[acyl-carrier protein]; trans-Dodec-2-enoyl-[acp]; 3-Oxotetradecanoyl-[acp]; trans-Tetradec-2-enoyl-[acp]; Tetradecanoyl-[acp]; 3-Oxohexadecanoyl-[acp]; trans-Hexadec-2-enoyl-[acp]; Hexadecanoyl-[acp]; Octanoic acid; Tetradecanoic acid; (9Z)-Hexadecenoic acid; 3-Oxostearoyl-[acp]; (3R)-3-Hydroxyoctadecanoyl-[acyl-carrier protein]; (2E)-Octadecenoyl-[acp]; Hexadecenoyl-[acyl-carrier protein]; Long-chain acyl-[acyl-carrier protein]; n-7 Unsaturated acyl-[acyl-carrier protein]

[Modules complete in this genome]
  beta-Oxidation, acyl-CoA synthesis (M00086)
  Fatty acid biosynthesis, initiation (M00082)
  Fatty acid biosynthesis, elongation (M00083)

[Related pathways]
  Citrate cycle (TCA cycle); Fatty acid degradation; beta-Alanine metabolism; Glycerolipid metabolism; Glycerophospholipid metabolism; Pyruvate metabolism; Lipoic acid metabolism
